Carotenoid metabolism in an organism or community that the file does not name
Subsystem of Model Exported from COBRA Toolbox (emilpaulitz/PCM), a genome-scale metabolic model of an organism or community that the file does not name. It holds 37 reactions and 12 genes.

1. carotenoid beta-end group lyase (decyclizing) (R05341), EC 5.5.1.19
   Lycopene => gamma-carotene  (chloroplast)

2. carotenoid beta-end group lyase (decyclizing) (R03824), EC 5.5.1.19
   gamma-carotene => beta-Carotene  (chloroplast)

3. beta-carotene,reduced ferredoxin [iron-sulfur] cluster:oxygen 3-oxidoreductase (R07558), EC 1.14.15.24
   O2, oxygen + 2 H+, proton + 2 Reduced ferredoxin + beta-Carotene => H2O, water + 2 Oxidized ferredoxin + beta-Cryptoxanthin  (chloroplast)
   Genes: ATSus_1_4G32810 or ATSus_1_5G51370

4. alpha-carotene,reduced ferredoxin [iron-sulfur] cluster:oxygen 3-oxidoreductase (R07530), EC 1.14.15.24
   O2, oxygen + 2 H+, proton + 2 Reduced ferredoxin + alpha-Carotene <=> H2O, water + 2 Oxidized ferredoxin + Zeinoxanthin  (chloroplast)
   Genes: ATSus_1_4G32810 or ATSus_1_5G51370

5. zeinoxanthin,[reduced NADPH---hemoprotein reductase]:oxygen oxidoreductase (3-hydroxylating) (R07531), EC 1.14.14.158
   O2, oxygen + H+, proton + [Reduced NADPH---hemoprotein reductase] + Zeinoxanthin <=> H2O, water + [Oxidized NADPH---hemoprotein reductase] + Lutein  (chloroplast)
   Genes: ATSus_1_3G48900

6. echinenone,reduced ferredoxin [iron-sulfur] cluster:oxygen 3-oxidoreductase (R07561), EC 1.14.15.24
   O2, oxygen + 2 H+, proton + 2 Reduced ferredoxin + Echinenone <=> H2O, water + 2 Oxidized ferredoxin + 3'-Hydroxyechinenone  (chloroplast)
   Genes: ATSus_1_4G32810 or ATSus_1_5G51370

7. echinenone,reduced ferredoxin [iron-sulfur] cluster:oxygen 3-oxidoreductase (R07562), EC 1.14.15.24
   O2, oxygen + 2 H+, proton + 2 Reduced ferredoxin + Echinenone <=> H2O, water + 2 Oxidized ferredoxin + 3-Hydroxyechinenone  (chloroplast)
   Genes: ATSus_1_4G32810 or ATSus_1_5G51370

8. 3'-hydroxyechinenone,reduced ferredoxin [iron-sulfur] cluster:oxygen 3-oxidoreductase (R07569), EC 1.14.15.24
   O2, oxygen + 2 H+, proton + 2 Reduced ferredoxin + 3'-Hydroxyechinenone <=> H2O, water + 2 Oxidized ferredoxin + Adonixanthin  (chloroplast)
   Genes: ATSus_1_4G32810 or ATSus_1_5G51370

9. 3-hydroxyechinenone,reduced ferredoxin [iron-sulfur] cluster:oxygen 3-oxidoreductase (R07570), EC 1.14.15.24
   O2, oxygen + 2 H+, proton + 2 Reduced ferredoxin + 3-Hydroxyechinenone <=> H2O, water + 2 Oxidized ferredoxin + Adonixanthin  (chloroplast)
   Genes: ATSus_1_4G32810 or ATSus_1_5G51370

10. alpha-carotene,[reduced NADPH---hemoprotein reductase]:oxygen oxidoreductase (3-hydroxylating) (R07850), EC 1.14.14.158
   O2, oxygen + H+, proton + [Reduced NADPH---hemoprotein reductase] + alpha-Carotene <=> H2O, water + [Oxidized NADPH---hemoprotein reductase] + alpha-Cryptoxanthin  (chloroplast)
   Genes: ATSus_1_3G48900

11. alpha-cryptoxanthin,reduced ferredoxin [iron-sulfur] cluster:oxygen 3-oxidoreductase (R07851), EC 1.14.15.24
   O2, oxygen + 2 H+, proton + 2 Reduced ferredoxin + alpha-Cryptoxanthin <=> H2O, water + 2 Oxidized ferredoxin + Lutein  (chloroplast)
   Genes: ATSus_1_4G32810 or ATSus_1_5G51370

12. rxn04770 (R06961)
   O2, oxygen + 2 alpha-Zeacarotene <=> 2 H2O, water + 2 delta-Carotene  (chloroplast)
   Note: GPR unknown but connects the carotenoid metabolism

13. carotenoid beta-end group lyase (decyclizing); 5.5.1.19 (R06962)
   delta-Carotene => alpha-Carotene  (chloroplast)

14. carotenoid psi-end group lyase (decyclizing); 5.5.1.18 (R07840)
   delta-Carotene <=> epsilon-Carotene  (chloroplast)
   Genes: AT5G57030

15. cytochrome P-450 reductase (R08551), EC 1.6.2.4
   Nicotinamide adenine dinucleotide phosphate - reduced + [Oxidized NADPH---hemoprotein reductase] <=> Nicotinamide adenine dinucleotide phosphate + [Reduced NADPH---hemoprotein reductase]  (chloroplast)
   Note: Probably in the ER; noother way to reduce this compound was found

16. beta-cryptoxanthin,reduced ferredoxin [iron-sulfur] cluster:oxygen 3-oxidoreductase (R07559), EC 1.14.15.24
   O2, oxygen + 2 H+, proton + 2 Reduced ferredoxin + beta-Cryptoxanthin => H2O, water + 2 Oxidized ferredoxin + Zeaxanthin  (chloroplast)
   Genes: ATSus_1_4G32810 or ATSus_1_5G51370

17. zeaxanthin,NADH:oxygen oxidoreductase (R06946), EC 1.14.15.21
   O2, oxygen + 2 H+, proton + 2 Reduced ferredoxin + Zeaxanthin => H2O, water + 2 Oxidized ferredoxin + Antheraxanthin  (chloroplast)
   Genes: ATSus_1_5G65640

18. zeaxanthin,NADH:oxygen oxidoreductase (R06947), EC 1.14.15.21
   O2, oxygen + 2 H+, proton + 2 Reduced ferredoxin + Antheraxanthin => H2O, water + 2 Oxidized ferredoxin + Violaxanthin  (chloroplast)
   Genes: ATSus_1_5G65640

19. violaxanthin:ascorbate oxidoreductase (R07178), EC 1.23.5.1
   Ascorbate + Violaxanthin => H2O, water + Dehydroascorbate + Antheraxanthin  (chloroplast)
   Genes: ATSus_1_1G17370

20. antheraxanthin:ascorbate oxidoreductase (R07179), EC 1.23.5.1
   Ascorbate + Antheraxanthin => H2O, water + Dehydroascorbate + Zeaxanthin  (chloroplast)
   Genes: ATSus_1_1G17370

21. zeaxanthin,NADH:oxygen oxidoreductase (R10070), EC 1.14.15.21
   2 O2, oxygen + 4 H+, proton + 4 Reduced ferredoxin + Zeaxanthin => 2 H2O, water + 4 Oxidized ferredoxin + Violaxanthin  (chloroplast)
   Genes: ATSus_1_5G65640

22. beta-carotene,reduced ferredoxin [iron-sulfur] cluster:oxygen 3-oxidoreductase (R09747), EC 1.14.15.24
   2 O2, oxygen + 4 H+, proton + 4 Reduced ferredoxin + beta-Carotene => 2 H2O, water + 4 Oxidized ferredoxin + Zeaxanthin  (chloroplast)
   Genes: ATSus_1_4G32810 or ATSus_1_5G51370

23. carotenoid psi-end group lyase (decyclizing); 5.5.1.18 (R06963)
   Lycopene => delta-Carotene  (chloroplast)
   Genes: ATSus_1_5G55690

24. geranylgeranyl-diphosphate:geranylgeranyl-diphosphate geranylgeranyltransferase (prephytoene-diphosphate-forming); 2.5.2.32 (R02065), EC 2.5.1.32, 2.5.1.148
   2 Geranylgeranyl_diphosphate <=> Diphosphate, Pyrophosphate + Prephytoene diphosphate  (chloroplast)
   Genes: ATSus_1_5G24820

25. prephytoene diphosphate:geranylgeranyl-diphosphate geranylgeranyltransferase; 2.5.2.32 (R04218), EC 2.5.1.32
   Prephytoene diphosphate <=> Diphosphate, Pyrophosphate + 15-cis-Phytoene  (chloroplast)
   Genes: AT5G17230

26. 15-cis-phytoene:plastoquinone oxidoreductase (R09652), EC 1.3.5.5
   15-cis-Phytoene + 2 Plastoquinone-9 => 2 Plastoquinol-9 + 9,15,9'-tricis-zeta-Carotene  (chloroplast)
   Genes: ATSus_1_4G21230

27. 9,15,9'-tricis-zeta-carotene cis-trans-isomerase (R09655), EC 5.2.1.12
   9,15,9'-tricis-zeta-Carotene <=> 9,9'-dicis-zeta-Carotene  (chloroplast)
   Genes: At1g10830

28. 9,9'-dicis-zeta-carotene:quinone oxidoreductase (R09656), EC 1.3.5.6
   Quinone + 9,9'-dicis-zeta-Carotene <=> Hydroquinone + 7,9,9'-tricis-Neurosporene  (chloroplast)

29. 7,9,9'-tricis-neurosporene:quinone oxidoreductase (R09658), EC 1.3.5.6
   Quinone + 7,9,9'-tricis-Neurosporene <=> Hydroquinone + 7,9,7',9'-tetracis-Lycopene  (chloroplast)

30. 15-cis-phytoene:plastoquinone oxidoreductase (R09653), EC 1.3.5.5
   15-cis-Phytoene + Plastoquinone-9 => Plastoquinol-9 + 15,9'-dicis-Phytofluene  (chloroplast)
   Genes: ATSus_1_4G21230

31. 15,9'-dicis-phytofluene:plastoquinone oxidoreductase (R09654), EC 1.3.5.5
   Plastoquinone-9 + 15,9'-dicis-Phytofluene => Plastoquinol-9 + 9,15,9'-tricis-zeta-Carotene  (chloroplast)
   Genes: ATSus_1_4G21230

32. prephytoene diphosphate:geranylgeranyl-diphosphate geranylgeranyltransferase; 2.5.2.32 (R07270), EC 2.5.1.32
   Prephytoene diphosphate => Diphosphate, Pyrophosphate + all-trans-Phytoene  (chloroplast)
   Genes: ATSus_1_5G24820

33. 15-cis-phytoene:plastoquinone oxidoreductase (R04786), EC 1.3.5.5
   Nicotinamide adenine dinucleotide + all-trans-Phytoene => Nicotinamide adenine dinucleotide - reduced + H+, proton + all-trans-Phytofluene  (chloroplast)
   Genes: ATSus_1_4G21230

34. 15-cis-phytoene:acceptor oxidoreductase (R04787), EC 1.3.5.5, 1.3.99.30
   Nicotinamide adenine dinucleotide + all-trans-Phytofluene => Nicotinamide adenine dinucleotide - reduced + H+, proton + all-trans-zeta-Carotene  (chloroplast)
   Genes: ATSus_1_4G21230

35. carotenoid psi-end group lyase (decyclizing); 5.5.1.18 (R06960)
   all-trans-Neurosporene <=> alpha-Zeacarotene  (chloroplast)
   Genes: AT5G57030

36. carotenoid beta-end group lyase (decyclizing); 5.5.1.19 (R04801)
   all-trans-Neurosporene <=> beta-Zeacarotene  (chloroplast)
   Genes: AT3G10230

37. carotenoid beta-end group lyase (decyclizing); 5.5.1.19 (R07856)
   beta-Zeacarotene <=> 7,8-Dihydro-beta-carotene  (chloroplast)
   Genes: AT3G10230